Pathway: O-Antigen nucleotide sugar biosynthesis - Sphingobium sp. CAP-1
KEGG pathway spca00541
Organism: Sphingobium sp. CAP-1 (Prokaryotes > Bacteria > Alphaproteobacteria > Sphingobium)
Projected from a reference pathway through KEGG orthologs, so not all of it need apply to this organism.
Only part of this genome's gene assignments is listed here.
Class: Metabolism > Glycan biosynthesis and metabolism

dTDP-L-Rha biosynthesis, Glc-1P => dTDP-L-Rha (module M00793, complete in this genome):
1) D-Glucose 1-phosphate => dTDP-glucose. dTTP + D-Glucose 1-phosphate <=> Diphosphate + dTDP-glucose (R02328, EC 2.7.7.24). Catalysed by glucose-1-phosphate thymidylyltransferase: rfbA (GL174_03815).
2) dTDP-glucose => dTDP-4-oxo-6-deoxy-D-glucose. dTDP-glucose <=> dTDP-4-oxo-6-deoxy-D-glucose + H2O (R06513, EC 4.2.1.46). Catalysed by dTDP-glucose 4,6-dehydratase: rfbB (GL174_03805).
3) dTDP-4-oxo-6-deoxy-D-glucose <=> dTDP-4-dehydro-beta-L-rhamnose (R06514, EC 5.1.3.13). Catalysed by dTDP-4-dehydrorhamnose 3,5-epimerase: rfbC (GL174_03800).
4) dTDP-4-dehydro-beta-L-rhamnose => dTDP-L-rhamnose. dTDP-L-rhamnose + NADP+ <=> dTDP-4-dehydro-beta-L-rhamnose + NADPH + H+ (R02777, EC 1.1.1.133). Catalysed by dTDP-4-dehydrorhamnose reductase: rfbD (GL174_03810).

CDP-Abe biosynthesis, Glc-1P => CDP-Abe (module M01030, partly present):
1) D-Glucose 1-phosphate <=> CDP-glucose. CTP + D-Glucose 1-phosphate <=> Diphosphate + CDP-glucose (R00956, EC 2.7.7.33). Catalysed by glucose-1-phosphate cytidylyltransferase: rfbF (GL174_12635).
2) CDP-glucose => CDP-4-dehydro-6-deoxy-D-glucose. CDP-glucose <=> CDP-4-dehydro-6-deoxy-D-glucose + H2O (R02426, EC 4.2.1.45). Catalysed by CDP-glucose 4,6-dehydratase: rfbG (GL174_12630).
3) CDP-4-dehydro-6-deoxy-D-glucose => CDP-4-dehydro-3,6-dideoxy-D-glucose. CDP-4-dehydro-3,6-dideoxy-D-glucose + NAD+ + H2O <=> CDP-4-dehydro-6-deoxy-D-glucose + NADH + H+ (R03391, EC 1.17.1.1). Catalysed by CDP-4-dehydro-6-deoxyglucose reductase, E1: rfbH (GL174_12625). Alternatively: CDP-4-dehydro-3,6-dideoxy-D-glucose + NADP+ + H2O <=> CDP-4-dehydro-6-deoxy-D-glucose + NADPH + H+ (R03392, EC 1.17.1.1). Catalysed by CDP-4-dehydro-6-deoxyglucose reductase, E1: rfbH.
4) CDP-4-dehydro-3,6-dideoxy-D-glucose => CDP-abequose. Reaction R08711.

CMP-KDO biosynthesis, ribulose-5P => CMP-KDO (module M00063, partly present):
1) D-Ribulose 5-phosphate <=> D-Arabinose 5-phosphate. Reaction R01530.
2) D-Arabinose 5-phosphate => 3-Deoxy-D-manno-octulosonate 8-phosphate. 3-Deoxy-D-manno-octulosonate 8-phosphate + Orthophosphate <=> Phosphoenolpyruvate + D-Arabinose 5-phosphate + H2O (R03254, EC 2.5.1.55). Catalysed by 2-dehydro-3-deoxyphosphooctonate aldolase (KDO 8-P synthase): kdsA (GL174_13065).
3) 3-Deoxy-D-manno-octulosonate 8-phosphate => 3-Deoxy-D-manno-octulosonate. Reaction R03350.
4) 3-Deoxy-D-manno-octulosonate => CMP-3-deoxy-D-manno-octulosonate. CTP + 3-Deoxy-D-manno-octulosonate <=> Diphosphate + CMP-3-deoxy-D-manno-octulosonate (R03351, EC 2.7.7.38). Catalysed by 3-deoxy-manno-octulosonate cytidylyltransferase (CMP-KDO synthetase): kdsB (GL174_01845).

Further reactions:
  N-Acetyl-alpha-D-glucosamine 1-phosphate => UDP-N-acetyl-alpha-D-glucosamine. UTP + N-Acetyl-alpha-D-glucosamine 1-phosphate <=> Diphosphate + UDP-N-acetyl-alpha-D-glucosamine (R00416, EC 2.7.7.23). Catalysed by bifunctional UDP-N-acetylglucosamine pyrophosphorylase / glucosamine-1-phosphate N-acetyltransferase: glmU (GL174_07330).

Modules complete in this genome:
  dTDP-L-Rha biosynthesis, Glc-1P => dTDP-L-Rha (M00793)
